Lysine metabolism in Escherichia coli O104 H4 str Ec11 4986
Subsystem of AGORA2 Escherichia coli O104 H4 str Ec11 4986, a genome-scale metabolic model of Escherichia coli O104 H4 str Ec11 4986, version 2.01. It holds 21 reactions and 24 genes.

- N2-Acetyl-L-aminoadipyl-delta-phosphate + NADPH -> N2-Acetyl-L-aminoadipate semialdehyde + NADP+ + phosphate in the cytosol. Lysine biosynthesis AAA pathway 2/AcetylCoA to Lysine, encoded by AK819_RS16835 or WP_000799956.1 or WP_001289162.1.
- H2O + Lysopine + NADP+ <-> H+ + L-lysine + NADPH + Pyruvate in the cytosol. N2-(D-1-carboxylethyl)-L-lysine:NADP+ oxidoreductase (L-lysine-forming), encoded by AK819_RS24765 or WP_001295331.1.
- L-lysine <-> (3S)-3,6-Diaminohexanoate in the cytosol. Lysine 2,3-aminomutase (EC 5.4.3.2), encoded by AK819_RS21275.
- H+ + L-lysine -> 1,5-Diaminopentane + CO2 in the cytosol. lysine decarboxylase (EC 4.1.1.18), encoded by (WP_000978647.1 or WP_001295380.1) or AK819_RS21000 or AK819_RS23665.
- 1,5-Diaminopentane + 2-Oxoglutarate -> L-glutamate + H2O + H+ + Piperideine in the cytosol. Cadaverine aminotranferase, no gene assigned.
- 5-Aminopentanoate + 2-Oxoglutarate <-> L-glutamate + 5-Oxopentanoate in the cytosol. 5-aminopentanoate:2-oxoglutarate aminotransferase (EC 2.6.1.48), no gene assigned.
- 2-Oxoglutarate + N-Succinyl-LL-2,6-diaminoheptanedioate <-> L-glutamate + N-Succinyl-2-L-amino-6-oxoheptanedioate in the cytosol. succinyldiaminopimelate transaminase (EC 2.6.1.17), encoded by 1240762.3.3264_8.peg.
- H2O + NAD+ + 5-Oxopentanoate <-> Glutarate + 2 H+ + NADH in the cytosol. glutarate-semialdehyde:NAD+ oxidoreductase (EC 1.2.1.20), no gene assigned.
- ATP + CoA + Glutarate -> ADP + glutaryl-CoA(5-) + phosphate in the cytosol. glutaryl-CoA synthetase (EC 6.2.1.6), no gene assigned.
- 2 H2O + NAD+ + Piperideine -> 5-Aminopentanoate + H+ + NADH in the cytosol. Piperideine dehydrogenase (EC 1.5.1), no gene assigned.
- L-lysine <-> D-lysine in the cytosol. Lysine racemase, encoded by AK819_RS19505 or AK819_RS10765.
- D-lysine <-> 2,5-Diaminohexanoate in the cytosol. D-2,6-Diaminohexanoic acid 5,6-aminomutase, encoded by WP_000045290.1.
- L-Aspartate 4-semialdehyde + Pyruvate <-> 4-hydroxy-tetrahydrodipicolinate + H2O + H+ in the cytosol. 4-hydroxy-tetrahydrodipicolinate synthase, encoded by 1240762.3.2278.peg.
- 4-hydroxy-tetrahydrodipicolinate + H+ + NADH <-> H2O + NAD+ + 2,3,4,5-Tetrahydrodipicolinate in the cytosol. 4-hydroxy-tetrahydrodipicolinate reductase, encoded by 1240762.3.4554.peg.
- H2O + Succinyl-CoA + 2,3,4,5-Tetrahydrodipicolinate -> CoA + N-Succinyl-2-L-amino-6-oxoheptanedioate in the cytosol. tetrahydrodipicolinate succinylase (EC 2.3.1.117), encoded by 1240762.3.4699.peg.
- H2O + N6-Acetyl-LL-2,6-diaminoheptanedioate <-> LL-2,6-Diaminoheptanedioate + Acetate in the cytosol. N-acetyl-L,L-diaminopimelate deacetylase (EC 3.5.1.47), encoded by 1240762.3.3843_17.peg.
- LL-2,6-Diaminoheptanedioate <-> meso-2,6-Diaminoheptanedioate in the cytosol. diaminopimelate epimerase (EC 5.1.1.7), encoded by AK819_RS19320 or WP_001160654.1.
- meso-2,6-Diaminoheptanedioate + H+ -> CO2 + L-lysine in the cytosol. diaminopimelate decarboxylase (EC 4.1.1.20), encoded by 1240762.3.1942_21.peg or 1240762.3.3859_22.peg.
- S-Adenosyl-L-methionine + Peptidyl-L-lysine -> Protein N6-Methyl-L-Lysine + S-Adenosyl-L-homocysteine in the cytosol. HMR 6975 (EC 2.1.1.43), encoded by AK819_RS10235.
- Protein N6-Methyl-L-Lysine + S-Adenosyl-L-methionine -> Protein N6,N6-dimethyl-L-lysine + S-Adenosyl-L-homocysteine in the cytosol. S-Adenosyl-L-Methionine:Cytochrome-C-L-Lysine N6-Methyltransferase (EC 2.1.1.43), encoded by AK819_RS10235.
- H2O + N-Succinyl-LL-2,6-diaminoheptanedioate -> LL-2,6-Diaminoheptanedioate + Succinate in the cytosol. succinyl-diaminopimelate desuccinylase (EC 3.5.1.18), encoded by 1240762.3.2270.peg.

Genes: 1240762.3.4554.peg, 1240762.3.2278.peg, AK819_RS16835, WP_000799956.1, WP_001289162.1, AK819_RS24765, WP_001295331.1, WP_000045290.1, 1240762.3.3843_17.peg, 1240762.3.1942_21.peg, 1240762.3.3859_22.peg, AK819_RS19320, WP_001160654.1, AK819_RS10235, AK819_RS21275, WP_000978647.1, WP_001295380.1, AK819_RS21000, AK819_RS23665, AK819_RS19505, AK819_RS10765, 1240762.3.2270.peg, 1240762.3.3264_8.peg, 1240762.3.4699.peg